One subsystem of GCA_001729785.1 (dienerlab/2026_strain_course), a genome-scale metabolic model of an organism or community that the file does not name: 4 reactions and 14 genes.

reaction | equation | compartment | EC | gene rule | PMID
D-Glucarate hydro-lyase | D-Glucarate → H2O + 5-Dehydro-4-deoxy-D-glucarate | cytosol | 4.2.1.40 | CP017183_1_3436 or CP017183_1_3437 | -
5-Dehydro-4-deoxy-D-glucarate hydro-lyase (decarboxylating) | H+ + 5-Dehydro-4-deoxy-D-glucarate → H2O + CO2 + 2,5-Dioxopentanoate | cytosol | 4.2.1.41 | - | -
2,5-dioxopentanoate:NADP+ 5-oxidoreductase | H2O + NADP + 2,5-Dioxopentanoate ⇌ 2 H+ + NADPH + 2-Oxoglutarate | cytosol | 1.2.1.3 | CP017183_1_1105 or CP017183_1_2023 or CP017183_1_2067 or CP017183_1_2127 or CP017183_1_2278 or CP017183_1_2424 or CP017183_1_3573 or CP017183_1_3857 or CP017183_1_4143 or CP017183_1_558 or CP017183_1_567 or CP017183_1_582 | -
D-glucarate hydro-lyase | D-Glucarate → H2O + 2-Dehydro-3-deoxy-D-glucarate | cytosol | 4.2.1.40 | CP017183_1_3436 or CP017183_1_3437 | -

Genes: CP017183_1_1105, CP017183_1_2023, CP017183_1_2067, CP017183_1_2127, CP017183_1_2278, CP017183_1_2424, CP017183_1_3573, CP017183_1_3857, CP017183_1_4143, CP017183_1_558, CP017183_1_567, CP017183_1_582, CP017183_1_3436, CP017183_1_3437

Subsystem: D-glucarate degradation II